One subsystem of Gut microbiome atlas model msp_0493, a genome-scale metabolic model of [Eubacterium] sp. CAG:603 & sp.  2789STDY5608818 (metagenomic species pangenome msp_0493): 8 reactions.
The model file names no subsystems; reactions are grouped by the subsystem or pathway that their identifiers have in BiGG, VMH, KEGG or MetaCyc, so a group may be only a fragment of its pathway.

1. UDP-N-acetylmuramoyl-L-alanyl-D-glutamyl-L-lysine:alanyl-D-alanine, EC 6.3.2.10
   ATP + Ala-Ala + UDP-N-acetylmuramoyl-L-alanyl-D-glutamyl-L-lysine → ADP + Phosphate + H+ + UDP-N-acetylmuramoyl-L-alanyl-D-glutamyl-L-lysyl-D-alanyl-D-alanine  (cytosol)

2. UDP-N-acetylmuramoyl-L-alanyl-D-glutamyl-L-lysine:alanyl-D-alanine, EC 6.3.2.10
   ATP + Ala-Ala + UDP-N-acetylmuramoyl-L-alanyl-gamma-D-glutamyl-L-lysine → ADP + Phosphate + H+ + UDPMurAc(oyl-L-Ala-D-gamma-Glu-L-Lys-D-Ala-D-Ala)  (cytosol)

3. UDPMurAc(oyl-L-Ala-D-gamma-Glu-L-Lys-D-Ala-D-Ala):undecaprenyl-, EC 2.7.8.13
   Undecaprenylphosphate + UDPMurAc(oyl-L-Ala-D-gamma-Glu-L-Lys-D-Ala-D-Ala) ⇌ UMP + MurAc(oyl-L-Ala-D-gamma-Glu-L-Lys-D-Ala-D-Ala)-diphospho- undecaprenol  (cytosol)

4. UDPMurAc(oyl-L-Ala-D-gamma-Glu-L-Lys-D-Ala-D-Ala):undecaprenyl-, EC 2.7.8.13
   Undecaprenylphosphate + UDP-N-acetylmuramoyl-L-alanyl-D-glutamyl-6-carboxy-L-lysyl-D-alanyl- D-alanine ⇌ UMP + Undecaprenyl-diphospho-N-acetylmuramoyl-L-alanyl-D-glutamyl-meso-2-6-diaminopimeloyl-D-alanyl-D-alanine  (cytosol)

5. UDP-N-acetylglucosamine-N-acetylmuramyl-(pentapeptide)pyrophosphoryl-undecaprenol N-acetylglucosamine transferase, EC 2.4.1.227
   UDP-N-acetylglucosamine + Undecaprenyl-diphospho-N-acetylmuramoyl-L-alanyl-D-glutamyl-meso-2-6-diaminopimeloyl-D-alanyl-D-alanine ⇌ UDP + Undecaprenyl-diphospho-N-acetylmuramoyl--N-acetylglucosamine-L-ala-D-glu-meso-2-6-diaminopimeloyl-D-ala-D-ala  (cytosol)

6. UDP-N-acetylglucosamine-N-acetylmuramyl-(pentapeptide)pyrophosphoryl-undecaprenol N-acetylglucosamine transferase, EC 2.4.1.227
   UDP-N-acetylglucosamine + MurAc(oyl-L-Ala-D-gamma-Glu-L-Lys-D-Ala-D-Ala)-diphospho- undecaprenol ⇌ UDP + Undecaprenyl-diphospho-N-acetylmuramoyl-(N-acetylglucosamine)-L-alanyl-gamma-D-glutamyl-L-lysyl-D-alanyl-D-alanine  (cytosol)

7. Undecaprenyl-diphospho-N-acetylmuramoyl-(N-acetylglucosamine)-, EC 6.3.1.2
   ATP + NH3 + Undecaprenyl-diphospho-N-acetylmuramoyl-(N-acetylglucosamine)-L-alanyl-gamma-D-glutamyl-L-lysyl-D-alanyl-D-alanine → ADP + Phosphate + H+ + Undecaprenyl-diphospho-N-acetylmuramoyl-(N-acetylglucosamine)-L-alanyl-D-isoglutaminyl-L-lysyl-D-alanyl-D-alanine  (cytosol)

8. Undecaprenyl-diphosphate phosphohydrolase, EC 3.6.1.27
   H2O + Bactoprenyl diphosphate → Phosphate + H+ + Undecaprenylphosphate  (cytosol)

Subsystem: Peptidoglycan biosynthesis